One subsystem of 28026.0 (lanl/friendlyNets), a genome-scale metabolic model of Bifidobacterium pseudocatenulatum: 11 reactions and 11 genes.
The model file names no subsystems; reactions are grouped by the subsystem or pathway that their identifiers have in BiGG, VMH, KEGG or MetaCyc, so a group may be only a fragment of its pathway.

- UDP-glucose <=> UDP-galactose in the cytosol. UDPglucose 4-epimerase (EC 5.1.3.2), encoded by QTL81964.1 or QTL81966.1.
- UDP-galactose <=> UDP-D-galacto-1,4-furanose in the cytosol. UDP-D-galactopyranose furanomutase (EC 5.4.99.9), encoded by QTL81467.1 or QTL81737.1.
- UDP-glucose + D-Galactose 1-phosphate <=> UDP-galactose + Glucose-1-phosphate in the cytosol. UDPglucose:alpha-D-galactose-1-phosphate uridylyltransferase (EC 2.7.7.12), encoded by QTL81329.1.
- N-Acetyl-D-galactosamine 6-phosphate + H2O <=> D-Galactosamine 6-phosphate + Acetate in the cytosol. N-Acetyl-D-galactosamine 6-phosphate amidohydrolase (EC 3.5.1.25), encoded by QTL82601.1.
- Stachyose + H2O => Galactose + Melitose in the cytosol. a-galactosidase (stachyose) (EC 3.2.1.22), encoded by QTL81551.1 or QTL81494.1 or QTL82598.1.
- H2O + Melibiose <=> D-Glucose + Galactose in the cytosol. melibiose galactohydrolase (EC 3.2.1.22), encoded by QTL81551.1 or QTL81494.1 or QTL82598.1.
- ATP + Galactose => ADP + H+ + D-Galactose 1-phosphate in the cytosol. ATP:D-galactose 1-phosphotransferase (EC 2.7.1.6), encoded by QTL81328.1.
- D-Galactose 1-phosphate + UTP => PPi + UDP-galactose in the cytosol. UTP:alpha-D-galactose-1-phosphate uridylyltransferase (EC 2.7.7.10), encoded by QTL81329.1.
- Melitose + H2O => Sucrose + Galactose in the cytosol. Raffinose galactohydrolase (EC 3.2.1.22), encoded by QTL81551.1 or QTL81494.1 or QTL82598.1.
- Sucrose + H2O => D-Glucose + D-Fructose in the cytosol. sucrose glucohydrolase (EC 3.2.1.10, 3.2.1.20, 3.2.1.48), encoded by QTL81234.1.
- Manninotriose + H2O => Galactose + Melibiose in the cytosol. rxn03838 (EC 3.2.1.22), encoded by QTL81551.1 or QTL81494.1 or QTL82598.1.

Genes: QTL81964.1, QTL81966.1, QTL81234.1, QTL81467.1, QTL81737.1, QTL81551.1, QTL81494.1, QTL82598.1, QTL81329.1, QTL82601.1, QTL81328.1

Subsystem: Galactose metabolism